# Metabolic pathways - Agreia sp. COWG (part 2 of 6)
KEGG pathway agx01100
Organism: Agreia sp. COWG (Prokaryotes > Bacteria > Actinomycetota > Agreia)
Derived from the reference map by orthology, which does not show that the pathway is active here.

Methylcitrate cycle (module M00982, complete in this genome):
8. (S)-Malate <=> Oxaloacetate. Reaction R00361 (mqo), as in step 10 of module M00009.

Pyrimidine deoxyribonucleotide biosynthesis, UDP => dTTP (module M00938, complete in this genome):
1. UDP <=> dUDP. Reaction R02018 (nrdE, nrdF), as in step 7 of module M00053.
2. dUDP <=> dUTP. Reaction R02331 (ndk), as in step 8 of module M00053.
3. dUTP <=> dUMP. dUTP + H2O <=> dUMP + Diphosphate (R02100, EC 3.6.1.23). Catalysed by dUTP diphosphatase: dut (AGREI_1638).
4. dUMP <=> dTMP. dUMP + 5,10-Methylenetetrahydrofolate <=> Dihydrofolate + dTMP (R02101, EC 2.1.1.45). Catalysed by thymidylate synthase: thyB (AGREI_0690).
5. dTMP <=> dTDP. ATP + dTMP <=> ADP + dTDP (R02094, EC 2.7.4.9). Catalysed by dTMP kinase: tmk (AGREI_0751).
6. dTDP <=> dTTP. ATP + dTDP <=> ADP + dTTP (R02093, EC 2.7.4.6). Catalysed by nucleoside-diphosphate kinase: ndk.

Ornithine-ammonia cycle (module M00978, complete in this genome):
1. Ammonia <=> L-Glutamine. ATP + L-Glutamate + Ammonia <=> ADP + Orthophosphate + L-Glutamine (R00253, EC 6.3.1.2). Catalysed by glutamine synthetase: AGREI_0888, glnA (AGREI_1658), glnA (AGREI_1661).
2. L-Glutamine <=> Carbamoyl phosphate. 2 ATP + L-Glutamine + HCO3- + H2O <=> 2 ADP + Orthophosphate + L-Glutamate + Carbamoyl phosphate (R00575, EC 6.3.5.5). Catalysed by carbamoyl-phosphate synthase large subunit: pyrAB (AGREI_1577); carbamoyl-phosphate synthase small subunit: pyrAA (AGREI_1578).
3. Carbamoyl phosphate <=> L-Citrulline. Carbamoyl phosphate + L-Ornithine <=> Orthophosphate + L-Citrulline (R01398, EC 2.1.3.3). Catalysed by ornithine carbamoyltransferase: argF (AGREI_1338), AGREI_3179.
4. L-Citrulline <=> N-(L-Arginino)succinate. ATP + L-Citrulline + L-Aspartate <=> AMP + Diphosphate + N-(L-Arginino)succinate (R01954, EC 6.3.4.5). Catalysed by argininosuccinate synthase: argG (AGREI_2142).
5. N-(L-Arginino)succinate <=> L-Arginine. N-(L-Arginino)succinate <=> Fumarate + L-Arginine (R01086, EC 4.3.2.1). Catalysed by argininosuccinate lyase: argH (AGREI_1339).
6. L-Arginine <=> CO2 + Ammonia. L-Arginine + 2 H2O <=> L-Ornithine + CO2 + 2 Ammonia (R13308, EC 3.5.3.27). Catalysed by arginine dihydrolase: AGREI_0222.

Ornithine biosynthesis, glutamate => ornithine (module M00028, complete in this genome):
1. L-Glutamate <=> N-Acetyl-L-glutamate. Acetyl-CoA + L-Glutamate <=> CoA + N-Acetyl-L-glutamate (R00259, EC 2.3.1.1). Catalysed by amino-acid N-acetyltransferase: argA (AGREI_2616); glutamate N-acetyltransferase / amino-acid N-acetyltransferase: argJ (AGREI_1335).
2. N-Acetyl-L-glutamate <=> N-Acetyl-L-glutamate 5-phosphate. ATP + N-Acetyl-L-glutamate <=> ADP + N-Acetyl-L-glutamate 5-phosphate (R02649, EC 2.7.2.8). Catalysed by acetylglutamate kinase: argB (AGREI_1336).
3. N-Acetyl-L-glutamate 5-phosphate <=> N-Acetyl-L-glutamate 5-semialdehyde. N-Acetyl-L-glutamate 5-semialdehyde + Orthophosphate + NADP+ <=> N-Acetyl-L-glutamate 5-phosphate + NADPH + H+ (R03443, EC 1.2.1.38). Catalysed by N-acetyl-gamma-glutamyl-phosphate reductase: argC (AGREI_1334).
4. N-Acetyl-L-glutamate 5-semialdehyde <=> N-Acetylornithine. N-Acetylornithine + 2-Oxoglutarate <=> N-Acetyl-L-glutamate 5-semialdehyde + L-Glutamate (R02283, EC 2.6.1.11). Catalysed by acetylornithine/N-succinyldiaminopimelate aminotransferase: argD.
5. N-Acetylornithine <=> L-Ornithine. N-Acetylornithine + L-Glutamate <=> L-Ornithine + N-Acetyl-L-glutamate (R02282, EC 2.3.1.35). Catalysed by glutamate N-acetyltransferase / amino-acid N-acetyltransferase: argJ.

Guanine ribonucleotide biosynthesis, IMP => GDP,GTP (module M00050, complete in this genome):
1. IMP <=> Xanthosine 5'-phosphate. IMP + NAD+ + H2O <=> Xanthosine 5'-phosphate + NADH + H+ (R01130, EC 1.1.1.205). Catalysed by IMP dehydrogenase: AGREI_2377, guaB (AGREI_2378).
2. Xanthosine 5'-phosphate <=> GMP. ATP + Xanthosine 5'-phosphate + Ammonia <=> AMP + Diphosphate + GMP (R01230, EC 6.3.5.2). Catalysed by GMP synthase (glutamine-hydrolysing): guaA (AGREI_2371). Alternatively: ATP + Xanthosine 5'-phosphate + L-Glutamine + H2O <=> AMP + Diphosphate + GMP + L-Glutamate (R01231, EC 6.3.5.2). Catalysed by GMP synthase (glutamine-hydrolysing): guaA.
3. GMP <=> GDP. ATP + GMP <=> ADP + GDP (R00332, EC 2.7.4.8). Catalysed by guanylate kinase: gmk (AGREI_1575).
4. GDP <=> GTP. ATP + GDP <=> ADP + GTP (R00330, EC 2.7.4.6). Catalysed by nucleoside-diphosphate kinase: ndk.

Pyrimidine ribonucleotide biosynthesis, UMP => UDP/UTP,CDP/CTP (module M00052, complete in this genome):
1. UMP <=> UDP. ATP + UMP <=> ADP + UDP (R00158, EC 2.7.4.22). Catalysed by uridylate kinase: pyrH (AGREI_1126).
2. UDP <=> UTP. ATP + UDP <=> ADP + UTP (R00156, EC 2.7.4.6). Catalysed by nucleoside-diphosphate kinase: ndk.
3. UTP <=> CTP. ATP + UTP + Ammonia <=> ADP + Orthophosphate + CTP (R00571, EC 6.3.4.2). Catalysed by CTP synthase: pyrG (AGREI_1358). Alternatively: ATP + UTP + L-Glutamine + H2O <=> ADP + Orthophosphate + CTP + L-Glutamate (R00573, EC 6.3.4.2). Catalysed by CTP synthase: pyrG.
4. CTP <=> CDP. ATP + CDP <=> ADP + CTP (R00570, EC 2.7.4.6). Catalysed by nucleoside-diphosphate kinase: ndk.

NAD biosynthesis, aspartate => quinolinate => NAD (module M00115, complete in this genome):
1. L-Aspartate <=> Iminoaspartate. L-Aspartate + Oxygen <=> Iminoaspartate + Hydrogen peroxide (R00481, EC 1.4.3.16). Catalysed by L-aspartate oxidase: nadB (AGREI_3139).
2. Iminoaspartate <=> Quinolinate. Quinolinate + 2 H2O + Orthophosphate <=> Iminoaspartate + Glycerone phosphate (R04292, EC 2.5.1.72). Catalysed by quinolinate synthase: nadA (AGREI_3138).
3. Quinolinate <=> Nicotinate D-ribonucleotide. Nicotinate D-ribonucleotide + Diphosphate + CO2 <=> Quinolinate + 5-Phospho-alpha-D-ribose 1-diphosphate (R03348, EC 2.4.2.19). Catalysed by nicotinate-nucleotide pyrophosphorylase (carboxylating): nadC (AGREI_3140).
4. Nicotinate D-ribonucleotide <=> Deamino-NAD+. ATP + Nicotinate D-ribonucleotide <=> Diphosphate + Deamino-NAD+ (R03005, EC 2.7.7.18). Catalysed by nicotinate-nucleotide adenylyltransferase: nadD (AGREI_1243).
5. Deamino-NAD+ <=> NAD+. ATP + Deamino-NAD+ + Ammonia <=> AMP + Diphosphate + NAD+ (R00189, EC 6.3.1.5). Catalysed by NAD+ synthase: nadE (AGREI_0027).

Coenzyme A biosynthesis, pantothenate => CoA (module M00120, complete in this genome):
1. Pantothenate <=> D-4'-Phosphopantothenate. ATP + Pantothenate <=> ADP + D-4'-Phosphopantothenate (R03018, EC 2.7.1.33). Catalysed by type I pantothenate kinase: coaA (AGREI_2397).
2. D-4'-Phosphopantothenate <=> (R)-4'-Phosphopantothenoyl-L-cysteine. CTP + D-4'-Phosphopantothenate + L-Cysteine <=> CMP + Diphosphate + (R)-4'-Phosphopantothenoyl-L-cysteine (R04231, EC 6.3.2.5). Catalysed by phosphopantothenoylcysteine decarboxylase / phosphopantothenate---cysteine ligase: coaBC (AGREI_1573).
3. (R)-4'-Phosphopantothenoyl-L-cysteine <=> Pantetheine 4'-phosphate. (R)-4'-Phosphopantothenoyl-L-cysteine <=> Pantetheine 4'-phosphate + CO2 (R03269, EC 4.1.1.36). Catalysed by phosphopantothenoylcysteine decarboxylase / phosphopantothenate---cysteine ligase: coaBC.
4. Pantetheine 4'-phosphate <=> Dephospho-CoA. ATP + Pantetheine 4'-phosphate <=> Diphosphate + Dephospho-CoA (R03035, EC 2.7.7.3). Catalysed by pantetheine-phosphate adenylyltransferase: coaD (AGREI_0995).
5. Dephospho-CoA <=> CoA. ATP + Dephospho-CoA <=> ADP + CoA (R00130, EC 2.7.1.24). Catalysed by dephospho-CoA kinase: coaE (AGREI_1544).

Methionine degradation (module M00035, complete in this genome):
1. L-Methionine <=> S-Adenosyl-L-methionine. Orthophosphate + Diphosphate + S-Adenosyl-L-methionine <=> ATP + L-Methionine + H2O (R00177, EC 2.5.1.6). Catalysed by S-adenosylmethionine synthetase: metK (AGREI_1572).
2. S-Adenosyl-L-methionine <=> S-Adenosyl-L-homocysteine. S-Adenosyl-L-methionine + DNA cytosine <=> S-Adenosyl-L-homocysteine + 5-Methylcytosine in DNA (R04858, EC 2.1.1.37). Catalysed by DNA (cytosine-5)-methyltransferase 1: naeIM (AGREI_2985).
3. S-Adenosyl-L-homocysteine <=> L-Homocysteine. S-Adenosyl-L-homocysteine + H2O <=> Adenosine + L-Homocysteine (R00192, EC 3.13.2.1). Catalysed by adenosylhomocysteinase: ahcY (AGREI_0855), AGREI_3107.
4. L-Serine + L-Homocysteine <=> L-Cystathionine. L-Serine + L-Homocysteine <=> L-Cystathionine + H2O (R01290, EC 4.2.1.22). Catalysed by cystathionine beta-synthase: AGREI_0613, AGREI_2179.

Adenine ribonucleotide biosynthesis, IMP => ADP,ATP (module M00049, complete in this genome):
1. IMP <=> N6-(1,2-Dicarboxyethyl)-AMP. GTP + IMP + L-Aspartate <=> GDP + Orthophosphate + N6-(1,2-Dicarboxyethyl)-AMP (R01135, EC 6.3.4.4). Catalysed by adenylosuccinate synthase: purA (AGREI_2729).
2. N6-(1,2-Dicarboxyethyl)-AMP <=> AMP. N6-(1,2-Dicarboxyethyl)-AMP <=> Fumarate + AMP (R01083, EC 4.3.2.2). Catalysed by adenylosuccinate lyase: purB.
3. AMP <=> ADP. ATP + AMP <=> 2 ADP (R00127, EC 2.7.4.3). Catalysed by adenylate kinase: adk (AGREI_2417).
4. ADP <=> ATP. ATP + NDP <=> ADP + Nucleoside triphosphate (R00331, EC 2.7.4.6). Catalysed by nucleoside-diphosphate kinase: ndk.

Formaldehyde assimilation, ribulose monophosphate pathway (module M00345, complete in this genome):
1. D-Ribulose 5-phosphate + Formaldehyde <=> D-arabino-Hex-3-ulose 6-phosphate (R05338, EC 4.1.2.43). Catalysed by 3-hexulose-6-phosphate synthase: hxlA (AGREI_3079).
2. D-arabino-Hex-3-ulose 6-phosphate <=> D-Fructose 6-phosphate (R05339, EC 5.3.1.27). Catalysed by 6-phospho-3-hexuloisomerase: rmpB (AGREI_3080).
3. D-Fructose 6-phosphate <=> D-Fructose 1,6-bisphosphate. Reaction R00756 (pfp), as in step 3 of module M00001.
4. D-Fructose 1,6-bisphosphate <=> D-Glyceraldehyde 3-phosphate. Reaction R01068 (fba, AGREI_2927), as in step 4 of module M00001.

UDP-Glc biosynthesis, Glc => UDP-Glc (module M00549, complete in this genome):
1. alpha-D-Glucose <=> alpha-D-Glucose 6-phosphate. Reaction R01786 (AGREI_1801, AGREI_0293, glkA, cutC), as in step 1 of module M00001. Alternatively: Reaction R02189 (ppgK), as in step 1 of module M00001.
2. alpha-D-Glucose 6-phosphate <=> D-Glucose 1-phosphate. D-Glucose 1-phosphate <=> alpha-D-Glucose 6-phosphate (R00959, EC 5.4.2.2). Catalysed by phosphoglucomutase: pgm (AGREI_0266).
3. D-Glucose 1-phosphate <=> UDP-glucose. UTP + D-Glucose 1-phosphate <=> Diphosphate + UDP-glucose (R00289, EC 2.7.7.9). Catalysed by UTP--glucose-1-phosphate uridylyltransferase: gtaB (AGREI_2234).

Glycine cleavage system (module M00621, complete in this genome):
1. Glycine + Lipoylprotein <=> [Protein]-S8-aminomethyldihydrolipoyllysine + CO2 (R03425, EC 1.4.4.2). Catalysed by glycine cleavage system P protein (glycine dehydrogenase): gcvP (AGREI_2054).
2. [Protein]-S8-aminomethyldihydrolipoyllysine + Tetrahydrofolate <=> Dihydrolipoylprotein + 5,10-Methylenetetrahydrofolate + Ammonia (R04125, EC 2.1.2.10). Catalysed by glycine cleavage system T protein (aminomethyltransferase): gcvT (AGREI_2056).
3. Dihydrolipoylprotein <=> Lipoylprotein. Dihydrolipoylprotein + NAD+ <=> Lipoylprotein + NADH + H+ (R03815, EC 1.8.1.4). Catalysed by dihydrolipoyl dehydrogenase: lpdV, lpdC.
4. From the substrate of step 2: Glycine + Tetrahydrofolate <=> Ammonia + 5,10-Methylenetetrahydrofolate. Glycine + Tetrahydrofolate + NAD+ <=> 5,10-Methylenetetrahydrofolate + Ammonia + CO2 + NADH + H+ (R01221, EC 1.4.1.27). Catalysed by glycine cleavage system P protein (glycine dehydrogenase): gcvP; dihydrolipoyl dehydrogenase: lpdV, lpdC; glycine cleavage system T protein (aminomethyltransferase): gcvT; glycine cleavage system H protein: gcvH (AGREI_2055).

Galactose degradation, Leloir pathway, galactose => alpha-D-glucose-1P (module M00632, complete in this genome):
1. D-Galactose <=> alpha-D-Galactose (R10619, EC 5.1.3.3). Catalysed by aldose 1-epimerase: AGREI_1989, AGREI_2340.
2. alpha-D-Galactose <=> alpha-D-Galactose 1-phosphate. ATP + alpha-D-Galactose <=> ADP + alpha-D-Galactose 1-phosphate (R01092, EC 2.7.1.6). Catalysed by galactokinase: galK (AGREI_2174).
3. alpha-D-Galactose 1-phosphate + UDP-glucose <=> UDP-alpha-D-galactose + D-Glucose 1-phosphate. UDP-glucose + alpha-D-Galactose 1-phosphate <=> D-Glucose 1-phosphate + UDP-alpha-D-galactose (R00955, EC 2.7.7.12). Catalysed by UDPglucose--hexose-1-phosphate uridylyltransferase: galT (AGREI_2173).
4. UDP-alpha-D-galactose <=> UDP-glucose. UDP-glucose <=> UDP-alpha-D-galactose (R00291, EC 5.1.3.2). Catalysed by UDP-glucose 4-epimerase: AGREI_0828, galE (AGREI_0848).

Leucine biosynthesis, 2-oxoisovalerate => 2-oxoisocaproate (module M00432, complete in this genome):
1. 3-Methyl-2-oxobutanoic acid + Acetyl-CoA <=> alpha-Isopropylmalate. alpha-Isopropylmalate + CoA <=> Acetyl-CoA + 3-Methyl-2-oxobutanoic acid + H2O (R01213, EC 2.3.3.13). Catalysed by 2-isopropylmalate synthase: leuA (AGREI_1761).
2. alpha-Isopropylmalate => (2R,3S)-3-Isopropylmalate. alpha-Isopropylmalate <=> 2-Isopropylmaleate + H2O (R03968, EC 4.2.1.33). Catalysed by 3-isopropylmalate/(R)-2-methylmalate dehydratase large subunit: leuC (AGREI_0939); 3-isopropylmalate/(R)-2-methylmalate dehydratase small subunit: leuD (AGREI_0940). Then: (2R,3S)-3-Isopropylmalate <=> 2-Isopropylmaleate + H2O (R04001, EC 4.2.1.33). Catalysed by 3-isopropylmalate/(R)-2-methylmalate dehydratase large subunit: leuC; 3-isopropylmalate/(R)-2-methylmalate dehydratase small subunit: leuD.
3. (2R,3S)-3-Isopropylmalate <=> 4-Methyl-2-oxopentanoate. (2R,3S)-3-Isopropylmalate + NAD+ <=> (2S)-2-Isopropyl-3-oxosuccinate + NADH + H+ (R04426, EC 1.1.1.85). Catalysed by 3-isopropylmalate dehydrogenase: leuB (AGREI_0911). Then: 4-Methyl-2-oxopentanoate + CO2 <=> (2S)-2-Isopropyl-3-oxosuccinate (R01652). Non-enzymatic.

dTDP-L-Rha biosynthesis, Glc-1P => dTDP-L-Rha (module M00793, complete in this genome):
1. D-Glucose 1-phosphate <=> dTDP-glucose. dTTP + D-Glucose 1-phosphate <=> Diphosphate + dTDP-glucose (R02328, EC 2.7.7.24). Catalysed by glucose-1-phosphate thymidylyltransferase: rffH (AGREI_0814).
2. dTDP-glucose <=> dTDP-4-oxo-6-deoxy-D-glucose. dTDP-glucose <=> dTDP-4-oxo-6-deoxy-D-glucose + H2O (R06513, EC 4.2.1.46). Catalysed by dTDP-glucose 4,6-dehydratase: rffG (AGREI_0579).
3. dTDP-4-oxo-6-deoxy-D-glucose <=> dTDP-4-dehydro-beta-L-rhamnose (R06514, EC 5.1.3.13). Catalysed by dTDP-4-dehydrorhamnose 3,5-epimerase/reductase: AGREI_0560.
4. dTDP-4-dehydro-beta-L-rhamnose <=> dTDP-L-rhamnose. dTDP-L-rhamnose + NADP+ <=> dTDP-4-dehydro-beta-L-rhamnose + NADPH + H+ (R02777, EC 1.1.1.133). Catalysed by dTDP-4-dehydrorhamnose 3,5-epimerase/reductase: AGREI_0560.

Lipoic acid biosynthesis, plants and bacteria, octanoyl-ACP => dihydrolipoyl-E2/H (module M00881, complete in this genome):
1. Octanoyl-[acp] <=> [Lipoyl-carrier protein E2]-N6-octanoyl-L-lysine. Octanoyl-[acp] + Lipoyl-carrier protein E2 <=> [Lipoyl-carrier protein E2]-N6-octanoyl-L-lysine + Acyl-carrier protein (R12427, EC 2.3.1.181). Catalysed by lipoyl(octanoyl) transferase: lipB (AGREI_1083).
2. [Lipoyl-carrier protein E2]-N6-octanoyl-L-lysine <=> Enzyme N6-(dihydrolipoyl)lysine. [Lipoyl-carrier protein E2]-N6-octanoyl-L-lysine + [Fe-S] cluster scaffold protein carrying a [4Fe-4S]2+ cluster + 2 S-Adenosyl-L-methionine + 2 Reduced [2Fe-2S] ferredoxin + 8 H+ <=> Enzyme N6-(dihydrolipoyl)lysine + [Fe-S] cluster scaffold protein + 2 Hydrogen sulfide + 4 Fe2+ + 2 L-Methionine + 2 5'-Deoxyadenosine + 2 Oxidized [2Fe-2S] ferredoxin (R12423, EC 2.8.1.8). Catalysed by lipoyl synthase: lipA (AGREI_1084).
3. From the substrate of step 1: Octanoyl-[acp] <=> [Glycine cleavage system H]-N6-octanoyl-L-lysine. Octanoyl-[acp] + Glycine cleavage system H <=> [Glycine cleavage system H]-N6-octanoyl-L-lysine + Acyl-carrier protein (R12428, EC 2.3.1.181). Catalysed by lipoyl(octanoyl) transferase: lipB.
4. [Glycine cleavage system H]-N6-octanoyl-L-lysine <=> Dihydrolipoylprotein. [Glycine cleavage system H]-N6-octanoyl-L-lysine + [Fe-S] cluster scaffold protein carrying a [4Fe-4S]2+ cluster + 2 S-Adenosyl-L-methionine + 2 Reduced [2Fe-2S] ferredoxin + 8 H+ <=> Dihydrolipoylprotein + [Fe-S] cluster scaffold protein + 2 Hydrogen sulfide + 4 Fe2+ + 2 L-Methionine + 2 5'-Deoxyadenosine + 2 Oxidized [2Fe-2S] ferredoxin (R12424, EC 2.8.1.8). Catalysed by lipoyl synthase: lipA.

Thiamine salvage pathway, HMP/HET => TMP (module M00899, complete in this genome):
1. 5-(2-Hydroxyethyl)-4-methylthiazole <=> 4-Methyl-5-(2-phosphooxyethyl)thiazole. ATP + 5-(2-Hydroxyethyl)-4-methylthiazole <=> ADP + 4-Methyl-5-(2-phosphooxyethyl)thiazole (R04448, EC 2.7.1.50). Catalysed by hydroxyethylthiazole kinase: thiM (AGREI_3197).
2. New starting compound: 4-Amino-5-hydroxymethyl-2-methylpyrimidine <=> 4-Amino-2-methyl-5-(phosphooxymethyl)pyrimidine. ATP + 4-Amino-5-hydroxymethyl-2-methylpyrimidine <=> ADP + 4-Amino-2-methyl-5-(phosphooxymethyl)pyrimidine (R03471, EC 2.7.1.49). Catalysed by hydroxymethylpyrimidine/phosphomethylpyrimidine kinase: AGREI_3199.
3. 4-Amino-2-methyl-5-(phosphooxymethyl)pyrimidine <=> 4-Amino-5-hydroxymethyl-2-methylpyrimidine diphosphate. ATP + 4-Amino-2-methyl-5-(phosphooxymethyl)pyrimidine <=> ADP + 4-Amino-5-hydroxymethyl-2-methylpyrimidine diphosphate (R04509, EC 2.7.4.7). Catalysed by hydroxymethylpyrimidine/phosphomethylpyrimidine kinase: AGREI_3199.
4. 4-Amino-5-hydroxymethyl-2-methylpyrimidine diphosphate + 4-Methyl-5-(2-phosphooxyethyl)thiazole <=> Thiamin monophosphate. 4-Amino-5-hydroxymethyl-2-methylpyrimidine diphosphate + 4-Methyl-5-(2-phosphooxyethyl)thiazole <=> Diphosphate + Thiamin monophosphate (R03223, EC 2.5.1.3). Catalysed by thiamine-phosphate pyrophosphorylase: thiE (AGREI_3198).

Serine biosynthesis, glycerate-3P => serine (module M00020, complete in this genome):
1. 3-Phospho-D-glycerate <=> 3-Phosphonooxypyruvate. 3-Phospho-D-glycerate + NAD+ <=> 3-Phosphonooxypyruvate + NADH + H+ (R01513, EC 1.1.1.95). Catalysed by D-3-phosphoglycerate dehydrogenase / 2-oxoglutarate reductase: serA (AGREI_0905).
2. 3-Phosphonooxypyruvate <=> O-Phospho-L-serine. O-Phospho-L-serine + 2-Oxoglutarate <=> 3-Phosphonooxypyruvate + L-Glutamate (R04173, EC 2.6.1.52). Catalysed by phosphoserine aminotransferase: serC (AGREI_2283).
3. O-Phospho-L-serine <=> L-Serine. O-Phospho-L-serine + H2O <=> L-Serine + Orthophosphate (R00582, EC 3.1.3.3). Catalysed by phosphoserine phosphatase: serB (AGREI_1509).

C10-C20 isoprenoid biosynthesis, bacteria (module M00364, complete in this genome):
1. Dimethylallyl diphosphate + Isopentenyl diphosphate <=> Geranyl diphosphate. Dimethylallyl diphosphate + Isopentenyl diphosphate <=> Diphosphate + Geranyl diphosphate (R01658, EC 2.5.1.1). Catalysed by geranylgeranyl diphosphate synthase, type I: AGREI_1428; geranylgeranyl diphosphate synthase, type II: AGREI_2805.
2. Geranyl diphosphate + Isopentenyl diphosphate <=> trans,trans-Farnesyl diphosphate. Geranyl diphosphate + Isopentenyl diphosphate <=> Diphosphate + trans,trans-Farnesyl diphosphate (R02003, EC 2.5.1.10). Catalysed by geranylgeranyl diphosphate synthase, type I: AGREI_1428; geranylgeranyl diphosphate synthase, type II: AGREI_2805.
3. trans,trans-Farnesyl diphosphate + Isopentenyl diphosphate <=> Geranylgeranyl diphosphate. trans,trans-Farnesyl diphosphate + Isopentenyl diphosphate <=> Diphosphate + Geranylgeranyl diphosphate (R02061, EC 2.5.1.29). Catalysed by geranylgeranyl diphosphate synthase, type I: AGREI_1428; geranylgeranyl diphosphate synthase, type II: AGREI_2805.

Proline biosynthesis, glutamate => proline (module M00015, complete in this genome):
1. L-Glutamate <=> L-Glutamyl 5-phosphate. ATP + L-Glutamate <=> ADP + L-Glutamyl 5-phosphate (R00239, EC 2.7.2.11). Catalysed by glutamate 5-kinase: proB (AGREI_1240).
2. L-Glutamyl 5-phosphate <=> L-Glutamate 5-semialdehyde. L-Glutamate 5-semialdehyde + Orthophosphate + NADP+ <=> L-Glutamyl 5-phosphate + NADPH + H+ (R03313, EC 1.2.1.41). Catalysed by glutamate-5-semialdehyde dehydrogenase: proA (AGREI_1241).
3. L-Glutamate 5-semialdehyde <=> (S)-1-Pyrroline-5-carboxylate. L-Glutamate 5-semialdehyde <=> (S)-1-Pyrroline-5-carboxylate + H2O (R03314). Non-enzymatic.
4. (S)-1-Pyrroline-5-carboxylate <=> L-Proline. L-Proline + NADP+ <=> (S)-1-Pyrroline-5-carboxylate + NADPH + H+ (R01251, EC 1.5.1.2). Catalysed by pyrroline-5-carboxylate reductase: proC (AGREI_0330).

GDP-Man biosynthesis, Fru-6P => GDP-Man (module M01000, complete in this genome):
1. D-Fructose 6-phosphate <=> D-Mannose 6-phosphate. D-Mannose 6-phosphate <=> D-Fructose 6-phosphate (R00772, EC 5.3.1.8). Catalysed by mannose-6-phosphate isomerase: AGREI_0845.
2. D-Mannose 6-phosphate <=> D-Mannose 1-phosphate (R01818, EC 5.4.2.8). Catalysed by phosphomannomutase: AGREI_0795.
3. D-Mannose 1-phosphate <=> GDP-mannose. GTP + D-Mannose 1-phosphate <=> Diphosphate + GDP-mannose (R00885, EC 2.7.7.13). Catalysed by mannose-1-phosphate guanylyltransferase: AGREI_0779.

Cysteine biosynthesis, serine => cysteine (module M00021, complete in this genome):
1. L-Serine <=> O-Acetyl-L-serine. L-Serine + Acetyl-CoA <=> O-Acetyl-L-serine + CoA (R00586, EC 2.3.1.30). Catalysed by serine O-acetyltransferase: AGREI_0107.
2. O-Acetyl-L-serine + Hydrogen sulfide <=> L-Cysteine. O-Acetyl-L-serine + Hydrogen sulfide <=> L-Cysteine + Acetate (R00897, EC 2.5.1.47). Catalysed by cysteine synthase: cysK (AGREI_0106).

Phosphate acetyltransferase-acetate kinase pathway, acetyl-CoA => acetate (module M00579, complete in this genome):
1. Acetyl-CoA <=> Acetyl phosphate. Acetyl-CoA + Orthophosphate <=> CoA + Acetyl phosphate (R00230, EC 2.3.1.8). Catalysed by phosphate acetyltransferase: pta (AGREI_0714).
2. Acetyl phosphate <=> Acetate. ATP + Acetate <=> ADP + Acetyl phosphate (R00315, EC 2.7.2.1). Catalysed by acetate kinase: ackA (AGREI_0715).

Proline degradation, proline => glutamate (module M00970, complete in this genome):
1. L-Proline <=> (S)-1-Pyrroline-5-carboxylate. L-Proline + Quinone <=> (S)-1-Pyrroline-5-carboxylate + Hydroquinone (R01253, EC 1.5.5.2). Catalysed by RHH-type transcriptional regulator, proline utilization regulon repressor / proline dehydrogenase / delta 1-pyrroline-5-carboxylate dehydrogenase: AGREI_0191, AGREI_2849.
2. (S)-1-Pyrroline-5-carboxylate <=> L-Glutamate 5-semialdehyde. L-Glutamate 5-semialdehyde <=> (S)-1-Pyrroline-5-carboxylate + H2O (R03314). Non-enzymatic.
3. L-Glutamate 5-semialdehyde <=> L-Glutamate. L-Glutamate 5-semialdehyde + NADP+ + H2O <=> L-Glutamate + NADPH + H+ (R13148, EC 1.2.1.88). Catalysed by RHH-type transcriptional regulator, proline utilization regulon repressor / proline dehydrogenase / delta 1-pyrroline-5-carboxylate dehydrogenase: AGREI_0191, AGREI_2849.

Tetrahydrofolate biosynthesis, GTP => THF (module M00126, partly present):
1. GTP <=> Formamidopyrimidine nucleoside triphosphate. GTP + H2O <=> Formamidopyrimidine nucleoside triphosphate (R00428, EC 3.5.4.16). Catalysed by GTP cyclohydrolase IA: folE (AGREI_2639).
2. Formamidopyrimidine nucleoside triphosphate <=> 2,5-Diaminopyrimidine nucleoside triphosphate. Formamidopyrimidine nucleoside triphosphate + H2O <=> 2,5-Diaminopyrimidine nucleoside triphosphate + Formate (R05046, EC 3.5.4.16). Catalysed by GTP cyclohydrolase IA: folE.
3. 2,5-Diaminopyrimidine nucleoside triphosphate <=> 2,5-Diamino-6-(5'-triphosphoryl-3',4'-trihydroxy-2'-oxopentyl)-amino-4-oxopyrimidine (R05048, EC 3.5.4.16). Catalysed by GTP cyclohydrolase IA: folE.
4. 2,5-Diamino-6-(5'-triphosphoryl-3',4'-trihydroxy-2'-oxopentyl)-amino-4-oxopyrimidine <=> 7,8-Dihydroneopterin 3'-triphosphate. 7,8-Dihydroneopterin 3'-triphosphate + H2O <=> 2,5-Diamino-6-(5'-triphosphoryl-3',4'-trihydroxy-2'-oxopentyl)-amino-4-oxopyrimidine (R04639, EC 3.5.4.16). Catalysed by GTP cyclohydrolase IA: folE.
5. 7,8-Dihydroneopterin 3'-triphosphate <=> Dihydroneopterin phosphate. Reaction R04638. No gene is listed for this step.
6. Dihydroneopterin phosphate <=> 7,8-Dihydroneopterin. Reaction R04621. No gene is listed for this step.
Alternative to steps 5-6: 7,8-Dihydroneopterin 3'-triphosphate <=> 7,8-Dihydroneopterin. 7,8-Dihydroneopterin 3'-triphosphate + 3 H2O <=> 7,8-Dihydroneopterin + 3 Orthophosphate (R04620, EC 3.1.3.1). Catalysed by alkaline phosphatase: AGREI_1956.
7. 7,8-Dihydroneopterin <=> 6-(Hydroxymethyl)-7,8-dihydropterin. 7,8-Dihydroneopterin <=> Glycolaldehyde + 6-(Hydroxymethyl)-7,8-dihydropterin (R03504, EC 4.1.2.25). Catalysed by dihydroneopterin aldolase / 2-amino-4-hydroxy-6-hydroxymethyldihydropteridine diphosphokinase: AGREI_2637.
8. 6-(Hydroxymethyl)-7,8-dihydropterin <=> 6-Hydroxymethyl-7,8-dihydropterin diphosphate. ATP + 6-(Hydroxymethyl)-7,8-dihydropterin <=> AMP + 6-Hydroxymethyl-7,8-dihydropterin diphosphate (R03503, EC 2.7.6.3). Catalysed by dihydroneopterin aldolase / 2-amino-4-hydroxy-6-hydroxymethyldihydropteridine diphosphokinase: AGREI_2637.
9. From the product of step 7: 6-(Hydroxymethyl)-7,8-dihydropterin <=> Dihydropteroate. 6-(Hydroxymethyl)-7,8-dihydropterin + 4-Aminobenzoate <=> Dihydropteroate + H2O (R03066, EC 2.5.1.15). Catalysed by dihydropteroate synthase: folP (AGREI_2638).
10. From the product of step 8: 6-Hydroxymethyl-7,8-dihydropterin diphosphate <=> Dihydropteroate. 6-Hydroxymethyl-7,8-dihydropterin diphosphate + 4-Aminobenzoate <=> Diphosphate + Dihydropteroate (R03067, EC 2.5.1.15). Catalysed by dihydropteroate synthase: folP.
11. Dihydropteroate <=> Dihydrofolate. ATP + Dihydropteroate + L-Glutamate <=> ADP + Orthophosphate + Dihydrofolate (R02237, EC 6.3.2.12, 6.3.2.17). Catalysed by dihydrofolate synthase / folylpolyglutamate synthase: folC (AGREI_1231).
12. Dihydrofolate <=> Tetrahydrofolate. Tetrahydrofolate + NAD+ <=> Dihydrofolate + NADH + H+ (R00936, EC 1.5.1.3). Catalysed by dihydrofolate reductase: folA (AGREI_0691). Alternatively: Tetrahydrofolate + NADP+ <=> Dihydrofolate + NADPH + H+ (R00939, EC 1.5.1.3). Catalysed by dihydrofolate reductase: folA.

Heme biosynthesis, plants and bacteria, glutamate => heme (module M00121, partly present):
1. L-Glutamate <=> L-Glutamyl-tRNA(Glu). tRNA(Glu) + L-Glutamate + ATP <=> L-Glutamyl-tRNA(Glu) + Diphosphate + AMP (R05578, EC 6.1.1.17). Catalysed by glutamyl-tRNA synthetase: gltX (AGREI_0915).
2. L-Glutamyl-tRNA(Glu) <=> (S)-4-Amino-5-oxopentanoate. L-Glutamyl-tRNA(Glu) + NADPH + H+ <=> (S)-4-Amino-5-oxopentanoate + tRNA(Glu) + NADP+ (R04109, EC 1.2.1.70). Catalysed by glutamyl-tRNA reductase: hemA (AGREI_0078).
3. (S)-4-Amino-5-oxopentanoate <=> 5-Aminolevulinate. 5-Aminolevulinate <=> (S)-4-Amino-5-oxopentanoate (R02272, EC 5.4.3.8). Catalysed by glutamate-1-semialdehyde 2,1-aminomutase: hemL (AGREI_0091).
4. 5-Aminolevulinate <=> Porphobilinogen. 2 5-Aminolevulinate <=> Porphobilinogen + 2 H2O (R00036, EC 4.2.1.24). Catalysed by porphobilinogen synthase: hemB (AGREI_0090).
5. Porphobilinogen <=> Hydroxymethylbilane. 4 Porphobilinogen + H2O <=> Hydroxymethylbilane + 4 Ammonia (R00084, EC 2.5.1.61). Catalysed by hydroxymethylbilane synthase: hemC (AGREI_0088).
6. Hydroxymethylbilane <=> Uroporphyrinogen III. Hydroxymethylbilane <=> Uroporphyrinogen III + H2O (R03165, EC 4.2.1.75). Catalysed by uroporphyrinogen-III synthase: AGREI_0089.
7. Uroporphyrinogen III <=> Coproporphyrinogen III. Uroporphyrinogen III <=> Coproporphyrinogen III + 4 CO2 (R03197, EC 4.1.1.37). Catalysed by uroporphyrinogen decarboxylase: hemE (AGREI_0079).
8. Coproporphyrinogen III <=> Protoporphyrinogen IX. Reaction R03220 or R06895. No gene is listed for this step.
9. Protoporphyrinogen IX <=> Protoporphyrin. Protoporphyrinogen IX + 3 Oxygen <=> Protoporphyrin + 3 Hydrogen peroxide (R03222, EC 1.3.3.4). Catalysed by protoporphyrinogen/coproporphyrinogen III oxidase: AGREI_0080.
10. Protoporphyrin <=> Heme. Protoporphyrin + Fe2+ <=> Heme + 2 H+ (R00310, EC 4.98.1.1). Catalysed by protoporphyrin/coproporphyrin ferrochelatase: hemH (AGREI_0087).

Histidine biosynthesis, PRPP => histidine (module M00026, partly present):
1. 5-Phospho-alpha-D-ribose 1-diphosphate <=> 1-(5-Phospho-D-ribosyl)-ATP. 1-(5-Phospho-D-ribosyl)-ATP + Diphosphate <=> ATP + 5-Phospho-alpha-D-ribose 1-diphosphate (R01071, EC 2.4.2.17). Catalysed by ATP phosphoribosyltransferase: hisG (AGREI_1566).
2. 1-(5-Phospho-D-ribosyl)-ATP <=> Phosphoribosyl-AMP. Reaction R04035. No gene is listed for this step.
3. Phosphoribosyl-AMP <=> 5-(5-Phospho-D-ribosylaminoformimino)-1-(5-phosphoribosyl)-imidazole-4-carboxamide. Reaction R04037. No gene is listed for this step.
4. 5-(5-Phospho-D-ribosylaminoformimino)-1-(5-phosphoribosyl)-imidazole-4-carboxamide <=> N-(5'-Phospho-D-1'-ribulosylformimino)-5-amino-1-(5''-phospho-D-ribosyl)-4-imidazolecarboxamide (R04640, EC 5.3.1.16). Catalysed by phosphoribosyl isomerase A: hisA (AGREI_1321).
5. N-(5'-Phospho-D-1'-ribulosylformimino)-5-amino-1-(5''-phospho-D-ribosyl)-4-imidazolecarboxamide <=> D-erythro-1-(Imidazol-4-yl)glycerol 3-phosphate. N-(5'-Phospho-D-1'-ribulosylformimino)-5-amino-1-(5''-phospho-D-ribosyl)-4-imidazolecarboxamide + L-Glutamine <=> D-erythro-1-(Imidazol-4-yl)glycerol 3-phosphate + 1-(5'-Phosphoribosyl)-5-amino-4-imidazolecarboxamide + L-Glutamate (R04558, EC 4.3.2.10). Catalysed by imidazole glycerol-phosphate synthase subunit HisF: hisF (AGREI_1565); imidazole glycerol-phosphate synthase subunit HisH: hisH (AGREI_1320).
6. D-erythro-1-(Imidazol-4-yl)glycerol 3-phosphate <=> 3-(Imidazol-4-yl)-2-oxopropyl phosphate. D-erythro-1-(Imidazol-4-yl)glycerol 3-phosphate <=> 3-(Imidazol-4-yl)-2-oxopropyl phosphate + H2O (R03457, EC 4.2.1.19). Catalysed by imidazoleglycerol-phosphate dehydratase: hisB (AGREI_1319).
7. 3-(Imidazol-4-yl)-2-oxopropyl phosphate <=> L-Histidinol phosphate. L-Histidinol phosphate + 2-Oxoglutarate <=> 3-(Imidazol-4-yl)-2-oxopropyl phosphate + L-Glutamate (R03243, EC 2.6.1.9). Catalysed by histidinol-phosphate aminotransferase: hisC (AGREI_1318), pat (AGREI_3227).
8. L-Histidinol phosphate <=> L-Histidinol. L-Histidinol phosphate + H2O <=> L-Histidinol + Orthophosphate (R03013, EC 3.1.3.15). Catalysed by histidinol-phosphatase: hisN (AGREI_1914).
9. L-Histidinol <=> L-Histidinal. L-Histidinol + NAD+ <=> L-Histidinal + NADH + H+ (R03012, EC 1.1.1.23). Catalysed by histidinol dehydrogenase: hisD (AGREI_1451).
10. L-Histidinal <=> L-Histidine. L-Histidinal + H2O + NAD+ <=> L-Histidine + NADH + H+ (R01163, EC 1.1.1.23). Catalysed by histidinol dehydrogenase: hisD.

Reductive citrate cycle (Arnon-Buchanan cycle) (module M00173, partly present):
1. Acetyl-CoA <=> Pyruvate. Reaction R01196 or R10866. No gene is listed for this step.
2. Pyruvate <=> Phosphoenolpyruvate. Reaction R00199 or R00206. No gene is listed for this step.
3. Phosphoenolpyruvate <=> Oxaloacetate. Orthophosphate + Oxaloacetate <=> H2O + Phosphoenolpyruvate + CO2 (R00345, EC 4.1.1.31). Catalysed by phosphoenolpyruvate carboxylase: ppc (AGREI_1915).
Alternative to steps 2-3: Pyruvate <=> Oxaloacetate. ATP + Pyruvate + HCO3- <=> ADP + Orthophosphate + Oxaloacetate (R00344, EC 6.4.1.1). Catalysed by pyruvate carboxylase: pyc (AGREI_1416).
4. Oxaloacetate <=> (S)-Malate. Reaction R00342. No gene is listed for this step.
5. (S)-Malate <=> Fumarate. Reaction R01082 (fumC), as in step 9 of module M00009.
6. Fumarate <=> Succinate. Reaction R02164 (sdhA, sdhB, sdhC, AGREI_0776), as in step 8 of module M00009.
7. Succinate <=> Succinyl-CoA. Reaction R00405 (sucD, sucC), as in step 7 of module M00009.
8. Succinyl-CoA <=> 2-Oxoglutarate. Reaction R01197. No gene is listed for this step.
9. 2-Oxoglutarate <=> Isocitrate. Reaction R00267 (icd), as in step 3 of module M00009.
10. Isocitrate <=> cis-Aconitate. Reaction R01900 (citB), as in step 2 of module M00009.
11. cis-Aconitate <=> Citrate. Reaction R01325 (citB), as in step 2 of module M00009.
12. Citrate <=> (3S)-Citryl-CoA. Reaction R01322. No gene is listed for this step.
13. (3S)-Citryl-CoA <=> Oxaloacetate + Acetyl-CoA. Reaction R00354. No gene is listed for this step.

Heme biosynthesis, bacteria, glutamyl-tRNA => coproporphyrin III => heme (module M00926, partly present):
1. L-Glutamyl-tRNA(Glu) <=> (S)-4-Amino-5-oxopentanoate. Reaction R04109 (hemA), as in step 2 of module M00121.
2. (S)-4-Amino-5-oxopentanoate <=> 5-Aminolevulinate. Reaction R02272 (hemL), as in step 3 of module M00121.
